ST32115_grampos_2022gapclosed (jeremymchacon/comets_protocols): Tyrosine metabolism
Organism: an organism or community that the file does not name
7 reactions and 6 genes.
The model file names no subsystems; reactions are grouped by the subsystem or pathway that their identifiers have in BiGG, VMH, KEGG or MetaCyc, so a group may be only a fragment of its pathway.

- 3-(4-Hydroxyphenyl)pyruvate + O2 → CO2 + Homogentisate in the cytosol. 4 Hydroxyphenylpyruvateoxygen oxidoreductase (EC 1.13.11.27), encoded by ST2845481682.
- O2 + Homogentisate → H+ + 4 Maleylacetoacetate in the cytosol. Homogentisateoxygen 1 2 oxidoreductase  decyclizing (EC 1.13.11.5), encoded by ST2845486556.
- 4 Maleylacetoacetate → 4 Fumarylacetoacetate in the cytosol. Maleylacetoacetate isomerase (EC 5.2.1.2), no gene assigned.
- H2O + 4 Fumarylacetoacetate → Acetoacetate + Fumarate + H+ in the cytosol. Fumarylacetoacetase (EC 3.7.1.2), encoded by ST2845483202.
- 5-Carboxymethyl-2-hydroxymuconate → 5-Carboxy-2-oxohept-3-enedioate in the cytosol. 5 carboxymethyl 2 hydroxymuconate delta isomerase (EC 5.3.3.10), no gene assigned.
- 2-Hydroxyhepta-2-4-dienedioate ⇌ 2-Oxohept-3-ene-1,7-dioate in the cytosol. 2-hydroxyhepta-2,4-diene-1,7-dioate isomerase, encoded by G_ST2845481633 or ST2845484145.
- H2O + 2-Oxohept-3-ene-1,7-dioate → 2,4-Dihydroxyhept-2-enedioate in the cytosol. 2-oxo-hept-3-ene-1,7-dioate hydratase (EC 4.2.1.-), encoded by ST2845484373.